34062.3 (emmamglass/ProbioticsAndWomensHealth): Ether lipid metabolism
Organism: Faucicola osloensis
3 reactions and 2 genes.
The model file names no subsystems; reactions are grouped by the subsystem or pathway that their identifiers have in BiGG, VMH, KEGG or MetaCyc, so a group may be only a fragment of its pathway.
Gene identifiers with a prefix, such as mos:AXE82_03585, appear to be sequence matches in KEGG and can belong to other species.

- 1-Radyl-2-acyl-sn-glycero-3-phosphocholine + H2O ⇌ 1-Alkyl-sn-glycero-3-phosphocholine + Carboxylic acid + H+ in the cytosol. Plasmanylcholine 2-acylhydrolase (EC 3.1.1.4), encoded by mos:AXE82_03585.
- Plasmenylethanolamine + H2O ⇌ 1-Alkenylglycerophosphoethanolamine + Carboxylic acid + H+ in the cytosol. Plasmenylethanolamine 2-acylhydrolase (EC 3.1.1.4), encoded by mos:AXE82_03585.
- H2O + Plasmenylethanolamine ⇌ 1-Alkenyl-2-acylglycerol + H+ + Phosphoethanolamine in the cytosol. Plasmenylethanolamine ethanolamine phosphohydrolase (EC 3.1.4.3), encoded by bbro:BAU06_01475.